A KEGG organism pathway
Organism: Marinomonas arctica (Prokaryotes > Bacteria > other Gammaproteobacteria > Marinomonas) (part 2 of 2)
Genes are placed on KEGG's reference pathway by orthology. The organism may not use every step.

## Further reactions
  Uroporphyrinogen III <=> Precorrin 2. 2 S-Adenosyl-L-methionine + Uroporphyrinogen III <=> 2 S-Adenosyl-L-homocysteine + Precorrin 2 (R03194, EC 2.1.1.107). Catalysed by uroporphyrin-III C-methyltransferase / precorrin-2 dehydrogenase / sirohydrochlorin ferrochelatase: cobA (IBG28_14240); uroporphyrin-III C-methyltransferase: IBG28_16945.
  Precorrin 2 <=> Sirohydrochlorin. Precorrin 2 + NAD+ <=> Sirohydrochlorin + NADH + H+ (R03947, EC 1.3.1.76). Catalysed by uroporphyrin-III C-methyltransferase / precorrin-2 dehydrogenase / sirohydrochlorin ferrochelatase: cobA.
  Isocitrate <=> Glyoxylate. Isocitrate <=> Succinate + Glyoxylate (R00479, EC 4.1.3.1). Catalysed by isocitrate/methylisocitrate lyase: IBG28_04710.
  3-Phospho-D-glycerate <=> 3-Phosphonooxypyruvate. 3-Phospho-D-glycerate + NAD+ <=> 3-Phosphonooxypyruvate + NADH + H+ (R01513, EC 1.1.1.95). Catalysed by D-3-phosphoglycerate dehydrogenase / 2-oxoglutarate reductase: IBG28_13665, serA (IBG28_20195).
  Glycerone phosphate <=> Methylglyoxal. Glycerone phosphate <=> Methylglyoxal + Orthophosphate (R01016, EC 4.2.3.3). Catalysed by methylglyoxal synthase: IBG28_04190.
  D-Ribose 5-phosphate <=> 5-Phospho-alpha-D-ribose 1-diphosphate. ATP + D-Ribose 5-phosphate <=> AMP + 5-Phospho-alpha-D-ribose 1-diphosphate (R01049, EC 2.7.6.1). Catalysed by ribose-phosphate pyrophosphokinase: IBG28_04655, IBG28_17005.
  N6-Hydroxy-L-lysine <=> N6-Acetyl-N6-hydroxy-L-lysine. Acetyl-CoA + N6-Hydroxy-L-lysine <=> CoA + N6-Acetyl-N6-hydroxy-L-lysine (R03168, EC 2.3.1.102). Catalysed by acetyl CoA:N6-hydroxylysine acetyl transferase: IBG28_00475.
  Glutaconyl-1-CoA <=> Crotonoyl-CoA. Glutaconyl-1-CoA <=> Crotonoyl-CoA + CO2 (R03028, EC 1.3.8.6, 7.2.4.5). Catalysed by carboxybiotin decarboxylase: IBG28_17145.
  L-Serine <=> O-Acetyl-L-serine. L-Serine + Acetyl-CoA <=> O-Acetyl-L-serine + CoA (R00586, EC 2.3.1.30). Catalysed by serine O-acetyltransferase: cysE (IBG28_14825).
  Hydrogen sulfide + O-Acetyl-L-serine <=> Acetate + L-Cysteine. O-Acetyl-L-serine + Hydrogen sulfide <=> L-Cysteine + Acetate (R00897, EC 2.5.1.47). Catalysed by cysteine synthase: cysK (IBG28_11420).
  L-Serine <=> 5,10-Methylenetetrahydromethanopterin. L-Serine + 5,6,7,8-Tetrahydromethanopterin <=> 5,10-Methylenetetrahydromethanopterin + Glycine + H2O (R09099, EC 2.1.2.1). Catalysed by glycine hydroxymethyltransferase: IBG28_09690.
  2-Phospho-D-glycerate <=> 3-Phospho-D-glycerate (R01518, EC 5.4.2.12). Catalysed by 2,3-bisphosphoglycerate-independent phosphoglycerate mutase: IBG28_18655.
  alpha-D-Glucose 6-phosphate <=> beta-D-Fructose 6-phosphate (R02740, EC 5.3.1.9). Catalysed by glucose-6-phosphate isomerase: pgi.
  3-Fumarylpyruvate <=> Fumarate + Pyruvate. 3-Fumarylpyruvate + H2O <=> Fumarate + Pyruvate (R01085, EC 3.7.1.20). Catalysed by fumarylpyruvate hydrolase: IBG28_17095.
  3,4-Dihydroxybenzoate <=> 3-Carboxy-cis,cis-muconate. 3,4-Dihydroxybenzoate + Oxygen <=> 3-Carboxy-cis,cis-muconate (R01631, EC 1.13.11.3). Catalysed by protocatechuate 3,4-dioxygenase, beta subunit: IBG28_00325.
  3,4-Dihydroxybenzoate <=> 4-Carboxy-2-hydroxymuconate semialdehyde. 3,4-Dihydroxybenzoate + Oxygen <=> 4-Carboxy-2-hydroxymuconate semialdehyde (R01632, EC 1.13.11.8). Catalysed by protocatechuate 4,5-dioxygenase, alpha chain: ligA (IBG28_02225), IBG28_02960; protocatechuate 4,5-dioxygenase, beta chain: IBG28_02230, IBG28_02965.
  4-Hydroxybenzoate <=> 3,4-Dihydroxybenzoate. 4-Hydroxybenzoate + Oxygen + NADPH + H+ <=> 3,4-Dihydroxybenzoate + NADP+ + H2O (R01298, EC 1.14.13.2). Catalysed by p-hydroxybenzoate 3-monooxygenase: pobA (IBG28_18720).
  4-Hydroxybenzoate <=> 4-Hydroxybenzoyl-CoA. 4-Hydroxybenzoyl-CoA + H2O <=> 4-Hydroxybenzoate + CoA (R01301, EC 3.1.2.23). Catalysed by 4-hydroxybenzoyl-CoA thioesterase: IBG28_06895.
  2,3-Dihydroxybenzoate <=> 3-Carboxy-2-hydroxymuconate semialdehyde. 2,3-Dihydroxybenzoate + Oxygen <=> 3-Carboxy-2-hydroxymuconate semialdehyde (R01507, EC 1.13.11.14). Catalysed by 2,3-dihydroxy-p-cumate/2,3-dihydroxybenzoate 3,4-dioxygenase: IBG28_06015.
  Formaldehyde <=> Formate. Formaldehyde + NAD+ + H2O <=> Formate + NADH + H+ (R00604, EC 1.2.1.46). Catalysed by glutathione-independent formaldehyde dehydrogenase: fdhA (IBG28_06690).
  S-(Hydroxymethyl)glutathione <=> S-Formylglutathione. S-(Hydroxymethyl)glutathione + NAD+ <=> S-Formylglutathione + NADH + H+ (R06983, EC 1.1.1.284). Catalysed by S-(hydroxymethyl)glutathione dehydrogenase / alcohol dehydrogenase: IBG28_04075.
  S-Formylglutathione <=> Formate. S-Formylglutathione + H2O <=> Formate + Glutathione (R00527, EC 3.1.2.12). Catalysed by S-formylglutathione hydrolase: fghA (IBG28_04080).
  3-Hydroxybenzaldehyde <=> 3-Hydroxybenzoate. 3-Hydroxybenzaldehyde + NAD+ + H2O <=> 3-Hydroxybenzoate + NADH + H+ (R07667, EC 1.2.1.28). Catalysed by benzaldehyde dehydrogenase (NAD): IBG28_02215.
  4-Hydroxybenzaldehyde <=> 4-Hydroxybenzoate. 4-Hydroxybenzaldehyde + NAD+ + H2O <=> 4-Hydroxybenzoate + NADH + H+ (R01293, EC 1.2.1.28). Catalysed by benzaldehyde dehydrogenase (NAD): IBG28_02215.
  D-Gluconic acid <=> 6-Phospho-D-gluconate. ATP + D-Gluconic acid <=> ADP + 6-Phospho-D-gluconate (R01737, EC 2.7.1.12). Catalysed by gluconokinase: IBG28_18790.
  D-Gluconic acid <=> 2-Keto-D-gluconic acid. D-Gluconic acid + NADP+ <=> 2-Keto-D-gluconic acid + NADPH + H+ (R01739, EC 1.1.1.215). Catalysed by glyoxylate/hydroxypyruvate/2-ketogluconate reductase: IBG28_03945.
  2-Dehydro-3-deoxy-D-gluconate <=> (4S)-4,6-Dihydroxy-2,5-dioxohexanoate. 2-Dehydro-3-deoxy-D-gluconate + NAD+ <=> (4S)-4,6-Dihydroxy-2,5-dioxohexanoate + NADH + H+ (R01542, EC 1.1.1.127). Catalysed by 2-dehydro-3-deoxy-D-gluconate 5-dehydrogenase: kduD (IBG28_03305).
  L-Aspartate 4-semialdehyde <=> (2S,4S)-4-Hydroxy-2,3,4,5-tetrahydrodipicolinate. L-Aspartate 4-semialdehyde + Pyruvate <=> (2S,4S)-4-Hydroxy-2,3,4,5-tetrahydrodipicolinate + H2O (R10147, EC 4.3.3.7). Catalysed by 4-hydroxy-tetrahydrodipicolinate synthase: IBG28_07260, IBG28_10515, IBG28_12305.
  Ectoine <=> 5-Hydroxyectoine. Ectoine + 2-Oxoglutarate + Oxygen <=> 5-Hydroxyectoine + Succinate + CO2 (R08050, EC 1.14.11.55). Catalysed by ectoine hydroxylase: thpD (IBG28_04615).
  2-Hydroxy-5-carboxymethylmuconate semialdehyde <=> 5-Carboxymethyl-2-hydroxymuconate. 2-Hydroxy-5-carboxymethylmuconate semialdehyde + NADP+ + H2O <=> 5-Carboxymethyl-2-hydroxymuconate + NADPH + H+ (R04419, EC 1.1.1.312). Catalysed by 2-hydroxy-4-carboxymuconate semialdehyde hemiacetal dehydrogenase: IBG28_02995.
  3-Hydroxypimeloyl-CoA <=> 3-Oxopimeloyl-CoA. 3-Hydroxypimeloyl-CoA + NAD+ <=> 3-Oxopimeloyl-CoA + NADH + H+ (R05305, EC 1.1.1.35). Catalysed by 3-hydroxyacyl-CoA dehydrogenase / enoyl-CoA hydratase / 3-hydroxybutyryl-CoA epimerase / enoyl-CoA isomerase: fadB.
  3-Oxopimeloyl-CoA <=> Glutaryl-CoA. 3-Oxopimeloyl-CoA + CoA <=> Glutaryl-CoA + Acetyl-CoA (R05586, EC 2.3.1.16). Catalysed by acetyl-CoA acyltransferase: fadA.
  Xanthine <=> Urate. Xanthine + NAD+ + H2O <=> Urate + NADH + H+ (R02103, EC 1.17.1.4). Catalysed by xanthine dehydrogenase small subunit: xdhA (IBG28_12400); xanthine dehydrogenase large subunit: xdhB (IBG28_12395).
  5-Hydroxyisourate <=> 5-Hydroxy-2-oxo-4-ureido-2,5-dihydro-1H-imidazole-5-carboxylate. 5-Hydroxyisourate + H2O <=> 5-Hydroxy-2-oxo-4-ureido-2,5-dihydro-1H-imidazole-5-carboxylate (R06601, EC 3.5.2.17). Catalysed by 5-hydroxyisourate hydrolase: uraH (IBG28_12450).
  (S)-Allantoin <=> Allantoate. (S)-Allantoin + H2O <=> Allantoate (R02425, EC 3.5.2.5). Catalysed by allantoinase: puuE (IBG28_02100).
  Urea <=> HCO3- + Ammonia. Urea + 2 H2O <=> HCO3- + 2 Ammonia (R13420, EC 3.5.1.5). Catalysed by urease subunit alpha: ureC (IBG28_16305); urease subunit beta: IBG28_16310; urease subunit gamma: IBG28_16315.
  Ammonia <=> L-Glutamine. ATP + L-Glutamate + Ammonia <=> ADP + Orthophosphate + L-Glutamine (R00253, EC 6.3.1.2). Catalysed by glutamine synthetase: IBG28_15370, IBG28_15405, glnA (IBG28_18590).
  Allantoate <=> (S)-Ureidoglycine. Allantoate + H2O <=> (S)-Ureidoglycine + Ammonia + CO2 (R02423, EC 3.5.3.9). Catalysed by allantoate deiminase: IBG28_02020.
  (S)-Allantoin <=> (R)(-)-Allantoin (R03925, EC 5.1.99.3). Catalysed by allantoin racemase: IBG28_02105.
  Urate <=> 5-Hydroxyisourate. Urate + NADH + H+ + Oxygen <=> 5-Hydroxyisourate + NAD+ + H2O (R09514, EC 1.14.13.113). Catalysed by FAD-dependent urate hydroxylase: hpxO (IBG28_12455).
  Acrylic acid <=> Acrylamide. Acrylic acid + Ammonia <=> Acrylamide + H2O (R05551, EC 3.5.1.4). Catalysed by amidase: IBG28_02000, IBG28_03685.
  3'-Phosphoadenylyl sulfate <=> Adenylyl sulfate. 3'-Phosphoadenylyl sulfate + H2O <=> Adenylyl sulfate + Orthophosphate (R00508, EC 3.1.3.7). Catalysed by 3'(2'), 5'-bisphosphate nucleotidase: cysQ (IBG28_00100).
  O-Succinyl-L-homoserine + Hydrogen sulfide <=> L-Homocysteine + Succinate (R01288, EC 2.5.1.48, 2.5.1.-). Catalysed by cystathionine gamma-synthase: IBG28_03995; O-succinylhomoserine sulfhydrylase: IBG28_09570.
  Hydrogen sulfide <=> Polysulfide. n Hydrogen sulfide + n Quinone <=> Polysulfide + n Hydroquinone (R10152, EC 1.8.5.4). Catalysed by sulfide:quinone oxidoreductase: IBG28_16890.
  Thiosulfate <=> Sulfite. Thiosulfate + Cyanide ion <=> Sulfite + Thiocyanate (R01931, EC 2.8.1.1). Catalysed by thiosulfate/3-mercaptopyruvate sulfurtransferase: IBG28_15225; thiosulfate sulfurtransferase: glpE (IBG28_15840).
  Parapyruvate <=> Pyruvate. Parapyruvate <=> 2 Pyruvate (R00008, EC 4.1.3.17). Catalysed by 4-hydroxy-4-methyl-2-oxoglutarate aldolase: IBG28_02945.
  D-Glucose 1-phosphate <=> UDP-glucose. UTP + D-Glucose 1-phosphate <=> Diphosphate + UDP-glucose (R00289, EC 2.7.7.9). Catalysed by UTP--glucose-1-phosphate uridylyltransferase: galU (IBG28_15435).
  UDP-glucose <=> UDP-glucuronate. UDP-glucose + H2O + 2 NAD+ <=> UDP-glucuronate + 2 NADH + 2 H+ (R00286, EC 1.1.1.22). Catalysed by UDPglucose 6-dehydrogenase: IBG28_16435, IBG28_16590.
  4-Carboxy-4-hydroxy-2-oxoadipate <=> Pyruvate + Oxaloacetate. 4-Carboxy-4-hydroxy-2-oxoadipate <=> Oxaloacetate + Pyruvate (R00350, EC 4.1.3.17). Catalysed by 4-hydroxy-4-methyl-2-oxoglutarate aldolase: IBG28_02945.
  O-Phospho-L-serine <=> L-Serine. O-Phospho-L-serine + H2O <=> L-Serine + Orthophosphate (R00582, EC 3.1.3.3). Catalysed by phosphoserine phosphatase: serB (IBG28_05355).
  (R)-Lactate <=> Pyruvate. (R)-Lactate + NAD+ <=> Pyruvate + NADH + H+ (R00704, EC 1.1.1.28). Catalysed by D-lactate dehydrogenase (quinone): dld (IBG28_08080); D-lactate dehydrogenase: IBG28_06840.
  Ethanol <=> Acetaldehyde. Ethanol + NADP+ <=> Acetaldehyde + NADPH + H+ (R00746, EC 1.1.1.2). Catalysed by alcohol dehydrogenase (NADP+): IBG28_20970.
  Ethanol <=> Acetaldehyde. Ethanol + NAD+ <=> Acetaldehyde + NADH + H+ (R00754, EC 1.1.1.1). Catalysed by alcohol dehydrogenase: IBG28_01075; S-(hydroxymethyl)glutathione dehydrogenase / alcohol dehydrogenase: IBG28_04075; alcohol dehydrogenase: yiaY (IBG28_14645).
  D-Fructose 1-phosphate <=> Glycerone phosphate. D-Fructose 1-phosphate <=> Glycerone phosphate + D-Glyceraldehyde (R02568, EC 4.1.2.13). Catalysed by fructose-bisphosphate aldolase, class II: IBG28_20230.
  D-Glucose 1-phosphate <=> alpha-D-Glucose. D-Glucose 1-phosphate + H2O <=> alpha-D-Glucose + Orthophosphate (R00947, EC 3.1.3.10). Catalysed by glucose-1-phosphatase: IBG28_06940.
  alpha-D-Glucose <=> beta-D-Glucose (R01602, EC 5.1.3.3). Catalysed by aldose 1-epimerase: IBG28_12515.
  D-Glucono-1,5-lactone <=> D-Gluconic acid. D-Glucono-1,5-lactone + H2O <=> D-Gluconic acid (R01519, EC 3.1.1.17). Catalysed by gluconolactonase: IBG28_01885.
  beta-D-Glucose <=> beta-D-Glucose 6-phosphate. ATP + beta-D-Glucose <=> ADP + beta-D-Glucose 6-phosphate (R01600, EC 2.7.1.2). Catalysed by glucokinase: glk (IBG28_15895).
  alpha-D-Glucose <=> alpha-D-Glucose 6-phosphate. ATP + alpha-D-Glucose <=> ADP + alpha-D-Glucose 6-phosphate (R01786, EC 2.7.1.2). Catalysed by glucokinase: glk.
  D-Glucose 1-phosphate <=> alpha-D-Glucose 6-phosphate (R00959, EC 5.4.2.2). Catalysed by phosphoglucomutase: IBG28_10435.
  Butanoyl-CoA <=> Crotonoyl-CoA. Butanoyl-CoA + NAD+ <=> Crotonoyl-CoA + NADH + H+ (R01171, EC 1.3.1.44). Catalysed by enoyl-[acyl-carrier protein] reductase / trans-2-enoyl-CoA reductase (NAD+): IBG28_07525.
  myo-Inositol <=> 2,4,6/3,5-Pentahydroxycyclohexanone. myo-Inositol + NAD+ <=> 2,4,6/3,5-Pentahydroxycyclohexanone + NADH + H+ (R01183, EC 1.1.1.18). Catalysed by myo-inositol 2-dehydrogenase / D-chiro-inositol 1-dehydrogenase: iolG (IBG28_13580).
  2,4,6/3,5-Pentahydroxycyclohexanone <=> 3D-3,5/4-Trihydroxycyclohexane-1,2-dione. 2,4,6/3,5-Pentahydroxycyclohexanone <=> 3D-3,5/4-Trihydroxycyclohexane-1,2-dione + H2O (R02782, EC 4.2.1.44). Catalysed by inosose dehydratase: iolE (IBG28_13595).
  3D-3,5/4-Trihydroxycyclohexane-1,2-dione <=> 5-Deoxy-D-glucuronate. 3D-3,5/4-Trihydroxycyclohexane-1,2-dione + H2O <=> 5-Deoxy-D-glucuronate (R08603, EC 3.7.1.22). Catalysed by 3D-(3,5/4)-trihydroxycyclohexane-1,2-dione acylhydrolase (decyclizing): iolD (IBG28_13600).
  5-Deoxy-D-glucuronate <=> 2-Deoxy-5-keto-D-gluconic acid (R08503, EC 5.3.1.30). Catalysed by 5-deoxy-glucuronate isomerase: iolB (IBG28_13585).
  2-Deoxy-5-keto-D-gluconic acid <=> 2-Deoxy-5-keto-D-gluconic acid 6-phosphate. 2-Deoxy-5-keto-D-gluconic acid + ATP <=> 2-Deoxy-5-keto-D-gluconic acid 6-phosphate + ADP (R05661, EC 2.7.1.92). Catalysed by 5-dehydro-2-deoxygluconokinase: iolC (IBG28_13605).
  D-Glucuronate <=> D-Fructuronate (R01482, EC 5.3.1.12). Catalysed by glucuronate isomerase: uxaC.
  Pyridoxamine <=> Pyridoxal. Pyridoxamine + H2O + Oxygen <=> Pyridoxal + Ammonia + Hydrogen peroxide (R01710, EC 1.4.3.5). Catalysed by pyridoxamine 5'-phosphate oxidase: pdxH (IBG28_07015).
  Pyridoxine <=> Pyridoxal. Pyridoxine + Oxygen <=> Pyridoxal + Hydrogen peroxide (R01711, EC 1.4.3.5). Catalysed by pyridoxamine 5'-phosphate oxidase: pdxH.
  L-Homoserine <=> O-Phospho-L-homoserine. ATP + L-Homoserine <=> ADP + O-Phospho-L-homoserine (R01771, EC 2.7.1.39). Catalysed by homoserine kinase type II: IBG28_01275.
  O-Phospho-L-homoserine <=> L-Threonine. O-Phospho-L-homoserine + H2O <=> L-Threonine + Orthophosphate (R01466, EC 4.2.3.1). Catalysed by threonine synthase: IBG28_17605.
  L-Threonine <=> Glycine. L-Threonine <=> Glycine + Acetaldehyde (R00751, EC 4.1.2.48). Catalysed by threonine aldolase: IBG28_08255.
  L-Homoserine <=> L-Aspartate 4-semialdehyde. L-Homoserine + NAD+ <=> L-Aspartate 4-semialdehyde + NADH + H+ (R01773, EC 1.1.1.3). Catalysed by homoserine dehydrogenase: IBG28_17610.
  L-Homoserine <=> L-Aspartate 4-semialdehyde. L-Homoserine + NADP+ <=> L-Aspartate 4-semialdehyde + NADPH + H+ (R01775, EC 1.1.1.3). Catalysed by homoserine dehydrogenase: IBG28_17610.
  L-Homoserine <=> O-Succinyl-L-homoserine. Succinyl-CoA + L-Homoserine <=> CoA + O-Succinyl-L-homoserine (R01777, EC 2.3.1.46). Catalysed by homoserine O-acetyltransferase/O-succinyltransferase: IBG28_20310.
  4-(4-Deoxy-alpha-D-gluc-4-enuronosyl)-D-galacturonate <=> 5-Dehydro-4-deoxy-D-glucuronate. 4-(4-Deoxy-alpha-D-gluc-4-enuronosyl)-D-galacturonate <=> 2 5-Dehydro-4-deoxy-D-glucuronate (R04382, EC 4.2.2.6). Catalysed by oligogalacturonide lyase: IBG28_03280.
  L-Rhamnose <=> L-Rhamnulose (R02437, EC 5.3.1.14). Catalysed by L-rhamnose isomerase / sugar isomerase: rhaI (IBG28_03835).
  D-Mannonate <=> D-Fructuronate. D-Mannonate + NAD+ <=> D-Fructuronate + NADH + H+ (R02454, EC 1.1.1.57). Catalysed by fructuronate reductase: IBG28_07960.
  epsilon-Caprolactone <=> 6-Hydroxyhexanoic acid. epsilon-Caprolactone + H2O <=> 6-Hydroxyhexanoic acid (R03751, EC 3.1.1.17). Catalysed by gluconolactonase: IBG28_01885.
  N-Succinyl-LL-2,6-diaminoheptanedioate <=> LL-2,6-Diaminoheptanedioate. N-Succinyl-LL-2,6-diaminoheptanedioate + H2O <=> Succinate + LL-2,6-Diaminoheptanedioate (R02734, EC 3.5.1.18). Catalysed by succinyl-diaminopimelate desuccinylase: dapE (IBG28_05130).
  LL-2,6-Diaminoheptanedioate <=> meso-2,6-Diaminoheptanedioate (R02735, EC 5.1.1.7). Catalysed by diaminopimelate epimerase: dapF (IBG28_04100).
  meso-2,6-Diaminoheptanedioate <=> L-Lysine. meso-2,6-Diaminoheptanedioate <=> L-Lysine + CO2 (R00451, EC 4.1.1.20). Catalysed by diaminopimelate decarboxylase: lysA (IBG28_04095).
  Vanillate <=> 3,4-Dihydroxybenzoate. Vanillate + Oxygen + NADH + H+ <=> 3,4-Dihydroxybenzoate + NAD+ + H2O + Formaldehyde (R05274, EC 1.14.13.82). Catalysed by vanillate monooxygenase: IBG28_05285; vanillate monooxygenase ferredoxin subunit: IBG28_05290.
  7-Methyl-3-oxo-6-octenoyl-CoA <=> 5-Methylhex-4-enoyl-CoA + Acetyl-CoA. 7-Methyl-3-oxo-6-octenoyl-CoA + CoA <=> 5-Methylhex-4-enoyl-CoA + Acetyl-CoA (R08091, EC 2.3.1.16). Catalysed by acetyl-CoA acyltransferase: fadA.
  (2E)-5-Methylhexa-2,4-dienoyl-CoA <=> 3-Hydroxy-5-methylhex-4-enoyl-CoA. (2E)-5-Methylhexa-2,4-dienoyl-CoA + H2O <=> 3-Hydroxy-5-methylhex-4-enoyl-CoA (R08093, EC 4.2.1.17). Catalysed by enoyl-CoA hydratase: IBG28_06560; 3-hydroxyacyl-CoA dehydrogenase / enoyl-CoA hydratase / 3-hydroxybutyryl-CoA epimerase / enoyl-CoA isomerase: fadB.
  3-Hydroxy-5-methylhex-4-enoyl-CoA <=> 5-Methyl-3-oxo-4-hexenoyl-CoA. 3-Hydroxy-5-methylhex-4-enoyl-CoA + NAD+ <=> 5-Methyl-3-oxo-4-hexenoyl-CoA + NADH + H+ (R08094, EC 1.1.1.35). Catalysed by 3-hydroxyacyl-CoA dehydrogenase / enoyl-CoA hydratase / 3-hydroxybutyryl-CoA epimerase / enoyl-CoA isomerase: fadB.
  5-Methyl-3-oxo-4-hexenoyl-CoA <=> 3-Methylcrotonyl-CoA. 5-Methyl-3-oxo-4-hexenoyl-CoA + CoA <=> 3-Methylcrotonyl-CoA + Acetyl-CoA (R08095, EC 2.3.1.16). Catalysed by acetyl-CoA acyltransferase: fadA.
  4-Hydroxyphenylglyoxylate <=> 4-Hydroxybenzaldehyde. 4-Hydroxyphenylglyoxylate <=> 4-Hydroxybenzaldehyde + CO2 (R02672, EC 4.1.1.7). Catalysed by benzoylformate decarboxylase: IBG28_18270.
  O-Phospho-L-serine <=> 3-Phosphonooxypyruvate. O-Phospho-L-serine + 2-Oxoglutarate <=> 3-Phosphonooxypyruvate + L-Glutamate (R04173, EC 2.6.1.52). Catalysed by phosphoserine aminotransferase: serC (IBG28_07555).
  2,3,4,5-Tetrahydrodipicolinate <=> (2S,4S)-4-Hydroxy-2,3,4,5-tetrahydrodipicolinate. 2,3,4,5-Tetrahydrodipicolinate + NAD+ + H2O <=> (2S,4S)-4-Hydroxy-2,3,4,5-tetrahydrodipicolinate + NADH + H+ (R04198, EC 1.17.1.8). Catalysed by 4-hydroxy-tetrahydrodipicolinate reductase: dapB (IBG28_04560).
  2,3,4,5-Tetrahydrodipicolinate <=> (2S,4S)-4-Hydroxy-2,3,4,5-tetrahydrodipicolinate. 2,3,4,5-Tetrahydrodipicolinate + NADP+ + H2O <=> (2S,4S)-4-Hydroxy-2,3,4,5-tetrahydrodipicolinate + NADPH + H+ (R04199, EC 1.17.1.8). Catalysed by 4-hydroxy-tetrahydrodipicolinate reductase: dapB.
  Protoanemonin <=> cis-Acetylacrylate. Protoanemonin + H2O <=> cis-Acetylacrylate (R05510, EC 3.1.1.45). Catalysed by carboxymethylenebutenolidase: IBG28_11275, IBG28_14430.
  2-Hydroxy-2-hydropyrone-4,6-dicarboxylate <=> 2-Pyrone-4,6-dicarboxylate. 2-Hydroxy-2-hydropyrone-4,6-dicarboxylate + NAD+ <=> 2-Pyrone-4,6-dicarboxylate + NADH + H+ (R04278, EC 1.1.1.312). Catalysed by 2-hydroxy-4-carboxymuconate semialdehyde hemiacetal dehydrogenase: IBG28_02995.
  2-Pyrone-4,6-dicarboxylate <=> (1E)-4-Oxobut-1-ene-1,2,4-tricarboxylate. 2-Pyrone-4,6-dicarboxylate + H2O <=> (1E)-4-Oxobut-1-ene-1,2,4-tricarboxylate (R04277, EC 3.1.1.57). Catalysed by 2-pyrone-4,6-dicarboxylate lactonase: IBG28_02955.
  2-Hydroxy-2-hydropyrone-4,6-dicarboxylate <=> 2-Pyrone-4,6-dicarboxylate. 2-Hydroxy-2-hydropyrone-4,6-dicarboxylate + NADP+ <=> 2-Pyrone-4,6-dicarboxylate + NADPH + H+ (R04279, EC 1.1.1.312). Catalysed by 2-hydroxy-4-carboxymuconate semialdehyde hemiacetal dehydrogenase: IBG28_02995.
  2,3,4,5-Tetrahydrodipicolinate <=> N-Succinyl-2-L-amino-6-oxoheptanedioate. Succinyl-CoA + 2,3,4,5-Tetrahydrodipicolinate + H2O <=> CoA + N-Succinyl-2-L-amino-6-oxoheptanedioate (R04365, EC 2.3.1.117). Catalysed by 2,3,4,5-tetrahydropyridine-2,6-dicarboxylate N-succinyltransferase: dapD (IBG28_05145).
  N-Succinyl-LL-2,6-diaminoheptanedioate <=> N-Succinyl-2-L-amino-6-oxoheptanedioate. N-Succinyl-LL-2,6-diaminoheptanedioate + 2-Oxoglutarate <=> N-Succinyl-2-L-amino-6-oxoheptanedioate + L-Glutamate (R04475, EC 2.6.1.17). Catalysed by N-succinyldiaminopimelate aminotransferase: dapC (IBG28_05150).
  4-Carboxy-4-hydroxy-2-oxoadipate <=> (1E,3E)-4-Hydroxybuta-1,3-diene-1,2,4-tricarboxylate. 4-Carboxy-4-hydroxy-2-oxoadipate <=> (1E)-4-Oxobut-1-ene-1,2,4-tricarboxylate + H2O (R04478, EC 4.2.1.83). Catalysed by 4-oxalmesaconate hydratase: IBG28_02940.
  (1E,3E)-4-Hydroxybuta-1,3-diene-1,2,4-tricarboxylate <=> (1E)-4-Oxobut-1-ene-1,2,4-tricarboxylate. (1E)-4-Oxobut-1-ene-1,2,4-tricarboxylate <=> (1E,3E)-4-Hydroxybuta-1,3-diene-1,2,4-tricarboxylate (R07839, EC 5.3.2.8). Catalysed by 4-oxalomesaconate tautomerase: IBG28_02950.
  cis-4-Carboxymethylenebut-2-en-4-olide <=> 2-Maleylacetate. cis-4-Carboxymethylenebut-2-en-4-olide + H2O <=> 2-Maleylacetate (R03893, EC 3.1.1.45). Catalysed by carboxymethylenebutenolidase: IBG28_11275, IBG28_14430.
  trans-3-Chloro-2-propene-1-ol <=> trans-3-Chloroallyl aldehyde. trans-3-Chloro-2-propene-1-ol + NAD+ <=> trans-3-Chloroallyl aldehyde + NADH + H+ (R05233, EC 1.1.1.1). Catalysed by alcohol dehydrogenase: IBG28_01075; S-(hydroxymethyl)glutathione dehydrogenase / alcohol dehydrogenase: IBG28_04075; alcohol dehydrogenase: yiaY.
  cis-3-Chloro-2-propene-1-ol <=> cis-3-Chloroallyl aldehyde. cis-3-Chloro-2-propene-1-ol + NAD+ <=> cis-3-Chloroallyl aldehyde + NADH + H+ (R05234, EC 1.1.1.1). Catalysed by alcohol dehydrogenase: IBG28_01075; S-(hydroxymethyl)glutathione dehydrogenase / alcohol dehydrogenase: IBG28_04075; alcohol dehydrogenase: yiaY.
  Benzoylacetyl-CoA <=> Benzoyl-CoA. Benzoylacetyl-CoA + CoA <=> Benzoyl-CoA + Acetyl-CoA (R05506, EC 2.3.1.16). Catalysed by acetyl-CoA acyltransferase: fadA.
  3-(3-Hydroxyphenyl)propanoic acid <=> 3-(2,3-Dihydroxyphenyl)propanoate. 3-(3-Hydroxyphenyl)propanoic acid + Oxygen + NADH + H+ <=> 3-(2,3-Dihydroxyphenyl)propanoate + H2O + NAD+ (R06786, EC 1.14.13.127). Catalysed by 3-(3-hydroxy-phenyl)propionate hydroxylase: IBG28_06010.
  Lactoyl-CoA <=> (S)-Lactate. Lactoyl-CoA + Acetate <=> (S)-Lactate + Acetyl-CoA (R05508, EC 2.8.3.1). Catalysed by propionate CoA-transferase: IBG28_06865.
  cis-2-Chloro-4-carboxymethylenebut-2-en-1,4-olide <=> 2-Chloromaleylacetate. cis-2-Chloro-4-carboxymethylenebut-2-en-1,4-olide + H2O <=> 2-Chloromaleylacetate (R05511, EC 3.1.1.45). Catalysed by carboxymethylenebutenolidase: IBG28_11275, IBG28_14430.
  trans-4-Carboxymethylenebut-2-en-4-olide <=> 2-Maleylacetate. trans-4-Carboxymethylenebut-2-en-4-olide + H2O <=> 2-Maleylacetate (R06838, EC 3.1.1.45). Catalysed by carboxymethylenebutenolidase: IBG28_11275, IBG28_14430.
  Urea-1-carboxylate <=> CO2. Urea-1-carboxylate + H2O <=> 2 CO2 + 2 Ammonia (R00005, EC 3.5.1.54). Catalysed by allophanate hydrolase: atzF (IBG28_08445).
  D-Mannonate <=> 2-Dehydro-3-deoxy-D-gluconate. D-Mannonate <=> 2-Dehydro-3-deoxy-D-gluconate + H2O (R05606, EC 4.2.1.8). Catalysed by mannonate dehydratase: uxuA (IBG28_07965); mannonate dehydratase: IBG28_00190.
  Ferulate <=> Feruloyl-CoA. Ferulate + CoA + ATP <=> Feruloyl-CoA + Products of ATP breakdown (R05744, EC 6.2.1.34). Catalysed by trans-feruloyl-CoA synthase: IBG28_06890.
  2,5-Dichloro-carboxymethylenebut-2-en-4-olide <=> 2,5-Dichloro-4-oxohex-2-enedioate. 2,5-Dichloro-carboxymethylenebut-2-en-4-olide + H2O <=> 2,5-Dichloro-4-oxohex-2-enedioate (R06835, EC 3.1.1.45). Catalysed by carboxymethylenebutenolidase: IBG28_11275, IBG28_14430.
  1-Hydroxymethylnaphthalene <=> 1-Naphthaldehyde. 1-Hydroxymethylnaphthalene + NAD+ <=> 1-Naphthaldehyde + NADH + H+ (R06917, EC 1.1.1.1). Catalysed by alcohol dehydrogenase: IBG28_01075; S-(hydroxymethyl)glutathione dehydrogenase / alcohol dehydrogenase: IBG28_04075; alcohol dehydrogenase: yiaY.
  (2-Naphthyl)methanol <=> 2-Naphthaldehyde. (2-Naphthyl)methanol + NAD+ <=> 2-Naphthaldehyde + NADH + H+ (R06927, EC 1.1.1.1). Catalysed by alcohol dehydrogenase: IBG28_01075; S-(hydroxymethyl)glutathione dehydrogenase / alcohol dehydrogenase: IBG28_04075; alcohol dehydrogenase: yiaY.
  2-Phenylacetamide <=> Phenylacetic acid. 2-Phenylacetamide + H2O <=> Phenylacetic acid + Ammonia (R02540, EC 3.5.1.4). Catalysed by amidase: IBG28_02000, IBG28_03685.
  Phenylacetonitrile <=> Phenylacetic acid. Phenylacetonitrile + 2 H2O <=> Phenylacetic acid + Ammonia (R07855, EC 3.5.5.1). Catalysed by nitrilase: IBG28_18235, IBG28_18320, IBG28_18330.
  alpha-Oxo-benzeneacetic acid <=> Benzaldehyde. alpha-Oxo-benzeneacetic acid <=> Benzaldehyde + CO2 (R01764, EC 4.1.1.7). Catalysed by benzoylformate decarboxylase: IBG28_18270.
  Benzonitrile <=> Benzoate. Benzonitrile + 2 H2O <=> Benzoate + Ammonia (R05591, EC 3.5.5.1). Catalysed by nitrilase: IBG28_18235, IBG28_18320, IBG28_18330.
  Benzamide <=> Benzoate. Benzamide + H2O <=> Benzoate + Ammonia (R05590, EC 3.5.1.4). Catalysed by amidase: IBG28_02000, IBG28_03685.
  Trinitrotoluene <=> 4-Hydroxylamino-2,6-dinitrotoluene. Trinitrotoluene + 2 NADPH + 2 H+ <=> 4-Hydroxylamino-2,6-dinitrotoluene + 2 NADP+ + H2O (R08014, EC 1.-.-.-). Catalysed by N-ethylmaleimide reductase: IBG28_01050, IBG28_16830.
  Trinitrotoluene <=> 4-Hydroxylamino-2,6-dinitrotoluene. Trinitrotoluene + 2 NADH + 2 H+ <=> 4-Hydroxylamino-2,6-dinitrotoluene + 2 NAD+ + H2O (R08017, EC 1.-.-.-). Catalysed by N-ethylmaleimide reductase: IBG28_01050, IBG28_16830.
  Trinitrotoluene <=> 2-Hydroxylamino-4,6-dinitrotoluene. Trinitrotoluene + 2 NADH + 2 H+ <=> 2-Hydroxylamino-4,6-dinitrotoluene + 2 NAD+ + H2O (R08042, EC 1.-.-.-). Catalysed by N-ethylmaleimide reductase: IBG28_01050, IBG28_16830.
  5-Fluoromuconolactone <=> 2-Maleylacetate. 5-Fluoromuconolactone + H2O <=> 2-Maleylacetate + Hydrofluoric acid (R08120, EC 3.1.1.45). Catalysed by carboxymethylenebutenolidase: IBG28_11275, IBG28_14430.
  4-Fluoromuconolactone <=> 2-Maleylacetate. 4-Fluoromuconolactone + H2O <=> 2-Maleylacetate + Hydrofluoric acid (R08121, EC 3.1.1.45). Catalysed by carboxymethylenebutenolidase: IBG28_11275, IBG28_14430.
  2,3,5-Trichlorodienelactone <=> 2,3,5-Trichloromaleylacetate. 2,3,5-Trichlorodienelactone + H2O <=> 2,3,5-Trichloromaleylacetate (R09136, EC 3.1.1.45). Catalysed by carboxymethylenebutenolidase: IBG28_11275, IBG28_14430.
  3-Chloro-2-methyldienelactone <=> 3-Chloro-2-methylmaleylacetate. 3-Chloro-2-methyldienelactone + H2O <=> 3-Chloro-2-methylmaleylacetate (R09220, EC 3.1.1.45). Catalysed by carboxymethylenebutenolidase: IBG28_11275, IBG28_14430.
  2-Chloro-5-methyl-cis-dienelactone <=> 2-Chloro-5-methylmaleylacetate. 2-Chloro-5-methyl-cis-dienelactone + H2O <=> 2-Chloro-5-methylmaleylacetate (R09222, EC 3.1.1.45). Catalysed by carboxymethylenebutenolidase: IBG28_11275, IBG28_14430.
  3-O-Methylgallate <=> 2-Pyrone-4,6-dicarboxylate. 3-O-Methylgallate + Oxygen <=> 2-Pyrone-4,6-dicarboxylate + Methanol (R04280, EC 1.13.11.8). Catalysed by protocatechuate 4,5-dioxygenase, alpha chain: ligA, IBG28_02960; protocatechuate 4,5-dioxygenase, beta chain: IBG28_02230, IBG28_02965.
  Gallate <=> (1E)-4-Oxobut-1-ene-1,2,4-tricarboxylate. Gallate + Oxygen <=> (1E)-4-Oxobut-1-ene-1,2,4-tricarboxylate (R09565, EC 1.13.11.8). Catalysed by protocatechuate 4,5-dioxygenase, alpha chain: ligA, IBG28_02960; protocatechuate 4,5-dioxygenase, beta chain: IBG28_02230, IBG28_02965.
  3-O-Methylgallate <=> 4-Carboxy-2-hydroxy-6-methoxy-6-oxohexa-2,4-dienoate. 3-O-Methylgallate + Oxygen <=> 4-Carboxy-2-hydroxy-6-methoxy-6-oxohexa-2,4-dienoate (R09272, EC 1.13.11.8). Catalysed by protocatechuate 4,5-dioxygenase, alpha chain: ligA, IBG28_02960; protocatechuate 4,5-dioxygenase, beta chain: IBG28_02230, IBG28_02965.
  1D-chiro-Inositol <=> 1-Keto-D-chiro-inositol. 1D-chiro-Inositol + NAD+ <=> 1-Keto-D-chiro-inositol + NADH + H+ (R09951, EC 1.1.1.369). Catalysed by myo-inositol 2-dehydrogenase / D-chiro-inositol 1-dehydrogenase: iolG.
  Oxamate <=> Ammonia + Oxalate. Oxamate + H2O <=> Oxalate + Ammonia (R11617, EC 3.5.1.126). Catalysed by oxamate amidohydrolase: IBG28_02005.
  3,24-Dioxocholest-4-en-26-oyl-CoA <=> 3-Oxochol-4-en-24-oyl-CoA. 3,24-Dioxocholest-4-en-26-oyl-CoA + CoA <=> 3-Oxochol-4-en-24-oyl-CoA + Propanoyl-CoA (R13467, EC 2.3.1.16). Catalysed by acetyl-CoA acyltransferase: fadA.
  3,22-Dioxochol-4-en-24-oyl-CoA <=> 3-Oxopregnene-20-carboxyl-CoA. 3,22-Dioxochol-4-en-24-oyl-CoA + CoA <=> 3-Oxopregnene-20-carboxyl-CoA + Acetyl-CoA (R13471, EC 2.3.1.16). Catalysed by acetyl-CoA acyltransferase: fadA.
  3-[(3aS,4S,5R,7aS)-5-Hydroxy-7a-methyl-1-oxooctahydro-1H-inden-4-yl]-3-oxopropanoyl-CoA <=> (3aS,4S,5R,7aS)-5-Hydroxy-7a-methyl-1-oxooctahydro-1H-indene-4-carboxyl-CoA + Acetyl-CoA. 3-[(3aS,4S,5R,7aS)-5-Hydroxy-7a-methyl-1-oxooctahydro-1H-inden-4-yl]-3-oxopropanoyl-CoA + CoA <=> (3aS,4S,5R,7aS)-5-Hydroxy-7a-methyl-1-oxooctahydro-1H-indene-4-carboxyl-CoA + Acetyl-CoA (R13479, EC 2.3.1.16). Catalysed by acetyl-CoA acyltransferase: fadA.
  9-Carboxy-6-methyl-3,7-dioxononanoyl-CoA <=> 7-Carboxy-4-methyl-5-oxoheptanoyl-CoA. 9-Carboxy-6-methyl-3,7-dioxononanoyl-CoA + CoA <=> 7-Carboxy-4-methyl-5-oxoheptanoyl-CoA + Acetyl-CoA (R13483, EC 2.3.1.16). Catalysed by acetyl-CoA acyltransferase: fadA.
  Guanidine <=> Carboxyguanidine. ATP + Guanidine + HCO3- <=> ADP + Orthophosphate + Carboxyguanidine (R13626, EC 6.3.4.26). Catalysed by urea/guanidine carboxylase: uca (IBG28_08440).

## Other genes on the map
  IBG28_08380: fucose-binding protein [K02431; EC 5.1.3.29]
  IBG28_03315: cupin domain-containing protein [K26933; EC 4.2.99.25]

Name of this pathway: Microbial metabolism in diverse environments - Marinomonas arctica
KEGG pathway mard01120

## Modules complete in this genome
  Ectoine biosynthesis, aspartate => ectoine (M00033)
  Pentose phosphate pathway (Pentose phosphate cycle) (M00004)
  Pentose phosphate pathway, oxidative phase, glucose-6P => ribulose-5P (M00006)
  Pentose phosphate pathway, non-oxidative phase, fructose-6P => ribose-5P (M00007)
  Entner-Doudoroff pathway, glucose-6P => glyceraldehyde-3P + pyruvate (M00008)
  Phosphate acetyltransferase-acetate kinase pathway, acetyl-CoA => acetate (M00579)
  Methylcitrate cycle (M00982)

## Related pathways
  Glycolysis / Gluconeogenesis; Citrate cycle (TCA cycle); Pentose phosphate pathway; Fructose and mannose metabolism; Ascorbate and aldarate metabolism; Purine metabolism; Glycine, serine and threonine metabolism; Lysine biosynthesis; Lysine degradation; Tyrosine metabolism; Phenylalanine metabolism; Chlorocyclohexane and chlorobenzene degradation; Benzoate degradation; Fluorobenzoate degradation; Phosphonate and phosphinate metabolism; Inositol phosphate metabolism; Pyruvate metabolism; Xylene degradation; Toluene degradation; Polycyclic aromatic hydrocarbon degradation; Chloroalkane and chloroalkene degradation; Naphthalene degradation; Aminobenzoate degradation; Glyoxylate and dicarboxylate metabolism; Nitrotoluene degradation; Styrene degradation; Methane metabolism; Carbon fixation by Calvin cycle; Other carbon fixation pathways; Vitamin B6 metabolism; Nicotinate and nicotinamide metabolism; Atrazine degradation; Pinene, camphor and geraniol degradation; Nitrogen metabolism; Sulfur metabolism; Caprolactam degradation
